GCA_003086385 (mjrimon/Sulfolobus-panGEM): fatty acid salvage
Organism: an organism or community that the file does not name
29 reactions and 2 genes.
The model file names no subsystems; reactions are grouped by the subsystem or pathway that their identifiers have in BiGG, VMH, KEGG or MetaCyc, so a group may be only a fragment of its pathway.

1. (S)-3-Hydroxybutanoyl-CoA:NAD+ oxidoreductase (rxn01451_c0), EC 1.1.1.35
   NAD + (S)-3-Hydroxybutyryl-CoA <-> H+ + NADH + Acetoacetyl-CoA  (cytosol)
   Genes: gp_WP_011278437_1
   KEGG R01975; MetaNetX MNXR100541

2. (S)-3-Hydroxydodecanoyl-CoA hydro-lyase (rxn02911_c0), EC 4.2.1.74
   (S)-3-Hydroxydodecanoyl-CoA <-> H2O + (2E)-Dodecenoyl-CoA  (cytosol)
   Genes: gp_WP_011278446_1 and gp_WP_011278437_1
   KEGG R04170; MetaNetX MNXR97890

3. (S)-3-Hydroxyhexadecanoyl-CoA:NAD+ oxidoreductase (rxn03239_c0), EC 1.1.1.35
   NAD + (S)-3-Hydroxyhexadecanoyl-CoA <-> H+ + NADH + 3-Oxopalmitoyl-CoA  (cytosol)
   Genes: gp_WP_011278437_1
   KEGG R04737; MetaNetX MNXR100548

4. (S)-3-Hydroxyhexadecanoyl-CoA hydro-lyase (rxn03240_c0), EC 4.2.1.74
   (S)-3-Hydroxyhexadecanoyl-CoA <-> H2O + (2E)-Hexadecenoyl-CoA  (cytosol)
   Genes: gp_WP_011278446_1 and gp_WP_011278437_1
   KEGG R04738; MetaNetX MNXR97892

5. (S)-3-Hydroxydodecanoyl-CoA:NAD+ oxidoreductase (rxn03242_c0), EC 1.1.1.35
   NAD + (S)-3-Hydroxydodecanoyl-CoA <-> H+ + NADH + 3-Oxododecanoyl-CoA  (cytosol)
   Genes: gp_WP_011278437_1
   KEGG R04741; MetaNetX MNXR100546

6. (S)-Hydroxydecanoyl-CoA:NAD+ oxidoreductase (rxn03244_c0), EC 1.1.1.35
   NAD + (S)-Hydroxydecanoyl-CoA <-> H+ + NADH + 3-Oxodecanoyl-CoA  (cytosol)
   Genes: gp_WP_011278437_1
   KEGG R04743; MetaNetX MNXR100545

7. (S)-Hydroxydecanoyl-CoA hydro-lyase (rxn03245_c0), EC 4.2.1.74
   (S)-Hydroxydecanoyl-CoA <-> H2O + (2E)-Decenoyl-CoA  (cytosol)
   Genes: gp_WP_011278446_1 and gp_WP_011278437_1
   KEGG R04744; MetaNetX MNXR97889

8. (S)-Hydroxyoctanoyl-CoA:NAD+ oxidoreductase (rxn03246_c0), EC 1.1.1.35
   NAD + (S)-Hydroxyoctanoyl-CoA <-> H+ + NADH + 3-Oxooctanoyl-CoA  (cytosol)
   Genes: gp_WP_011278437_1
   KEGG R04745; MetaNetX MNXR100544

9. (S)-Hydroxyoctanoyl-CoA hydro-lyase (rxn03247_c0), EC 4.2.1.74
   (S)-Hydroxyoctanoyl-CoA <-> H2O + (2E)-Octenoyl-CoA  (cytosol)
   Genes: gp_WP_011278446_1 and gp_WP_011278437_1
   KEGG R04746; MetaNetX MNXR97888

10. (S)-Hydroxyhexanoyl-CoA:NAD+ oxidoreductase (rxn03249_c0), EC 1.1.1.35
   NAD + (S)-Hydroxyhexanoyl-CoA <-> H+ + NADH + 3-Oxohexanoyl-CoA  (cytosol)
   Genes: gp_WP_011278437_1
   KEGG R04748; MetaNetX MNXR100543

11. (S)-Hydroxyhexanoyl-CoA hydro-lyase (rxn03250_c0), EC 4.2.1.74
   (S)-Hydroxyhexanoyl-CoA <-> H2O + (2E)-Hexenoyl-CoA  (cytosol)
   Genes: gp_WP_011278446_1 and gp_WP_011278437_1
   KEGG R04749; MetaNetX MNXR97886

12. 3alpha,7alpha,24-trihydroxy-5beta-cholestanoyl-CoA:NAD+ oxidoreductase (rxn03287_c0), EC 1.1.1.35
   NAD + 3alpha,7alpha,24-Trihydroxy-5beta-cholestanoyl-CoA <-> H+ + NADH + 3alpha,7alpha-Dihydroxy-5beta-24-oxocholestanoyl-CoA  (cytosol)
   Genes: gp_WP_011278437_1
   KEGG R04810; MetaNetX MNXR109134

13. 3alpha,7alpha,12alpha,24-tetrahydroxy-5beta-cholestanoyl-CoA:NAD+ oxidoreductase (rxn03289_c0), EC 1.1.1.35
   NAD + 3alpha,7alpha,12alpha,24-Tetrahydroxy-5beta-cholestanoyl-CoA <-> H+ + NADH + 3alpha,7alpha,12alpha-Trihydroxy-5beta-24-oxocholestanoyl-CoA  (cytosol)
   Genes: gp_WP_011278437_1
   KEGG R04812; MetaNetX MNXR109136

14. 3alpha,7alpha,12alpha,24-tetrahydroxy-5beta-cholestanoyl-CoA:NAD+ oxidoreductase (rxn15495_c0), EC 1.1.1.35
   NAD + (24R,25R)-3alpha,7alpha,12alpha,24-Tetrahydroxy-5beta-cholestan-26- oyl-CoA <-> H+ + NADH + 3alpha,7alpha,12alpha-Trihydroxy-5beta-24-oxocholestanoyl-CoA  (cytosol)
   Genes: gp_WP_011278437_1

15. (3S)-3-Hydroxyacyl-CoA:NAD+ oxidoreductase (rxn03860_c0), EC 1.1.1.35
   NAD + (Hydroxymethylphenyl)succinyl-CoA <-> H+ + NADH + Benzoylsuccinyl-CoA  (cytosol)
   Genes: gp_WP_011278437_1
   KEGG R05575; MetaNetX MNXR109693

16. (S)-3-hydroxyacyl-CoA:NAD+ oxidoreductase (rxn04750_c0), EC 1.1.1.35
   H+ + NADH + 3-Oxoadipyl-CoA -> NAD + (3S)-3-Hydroxyadipyl-CoA  (cytosol)
   Genes: gp_WP_011278437_1
   KEGG R06941; MetaNetX MNXR100555

17. (3S)-3-Hydroxyacyl-CoA:NAD+ oxidoreductase (rxn06037_c0), EC 1.1.1.35
   NAD + (S)-3-Hydroxyacyl-CoA <-> H+ + NADH + 3-Oxoacyl-CoA  (cytosol)
   Genes: gp_WP_011278437_1
   KEGG R01778; MetaNetX MNXR100551

18. (3S)-3-Hydroxyacyl-CoA hydro-lyase (rxn06216_c0), EC 4.2.1.74
   (S)-3-Hydroxyacyl-CoA <-> H2O + trans-2-Enoyl-CoA  (cytosol)
   Genes: gp_WP_011278446_1 and gp_WP_011278437_1
   KEGG R02685; MetaNetX MNXR107667

19. (S)-3-Hydroxytetradecanoyl-CoA:NAD+ oxidoreductase (rxn06777_c0), EC 1.1.1.35
   H+ + NADH + 3-Oxotetradecanoyl-CoA -> NAD + (S)-3-Hydroxytetradecanoyl-CoA  (cytosol)
   Genes: gp_WP_011278437_1
   KEGG R04739; MetaNetX MNXR100547

20. (S)-3-Hydroxytetradecanoyl-CoA hydro-lyase (rxn03241_c0), EC 4.2.1.74
   (S)-3-Hydroxytetradecanoyl-CoA <-> H2O + (2E)-Tetradecenoyl-CoA  (cytosol)
   Genes: gp_WP_011278446_1 and gp_WP_011278437_1
   KEGG R04740; MetaNetX MNXR97891

21. rxn07679 (rxn07679_c0), EC 4.2.1.74
   3-Hydroxy-OPC8-CoA <-> H2O + trans-2-Enoyl-OPC8-CoA  (cytosol)
   Genes: gp_WP_011278446_1 and gp_WP_011278437_1
   KEGG R07889; MetaNetX MNXR111472

22. rxn07680 (rxn07680_c0), EC 1.1.1.35
   NAD + 3-Hydroxy-OPC8-CoA <-> H+ + NADH + 3-Oxo-OPC8-CoA  (cytosol)
   Genes: gp_WP_011278437_1
   KEGG R07890; MetaNetX MNXR111473

23. rxn07683 (rxn07683_c0), EC 4.2.1.74
   3-Hydroxy-OPC6-CoA <-> H2O + trans-2-Enoyl-OPC6-CoA  (cytosol)
   Genes: gp_WP_011278446_1 and gp_WP_011278437_1
   KEGG R07893; MetaNetX MNXR111476

24. rxn07684 (rxn07684_c0), EC 1.1.1.35
   NAD + 3-Hydroxy-OPC6-CoA <-> H+ + NADH + 3-Oxo-OPC6-CoA  (cytosol)
   Genes: gp_WP_011278437_1
   KEGG R07894; MetaNetX MNXR111477

25. rxn07687 (rxn07687_c0), EC 4.2.1.74
   3-Hydroxy-OPC4-CoA <-> H2O + trans-2-Enoyl-OPC4-CoA  (cytosol)
   Genes: gp_WP_011278446_1 and gp_WP_011278437_1
   KEGG R07897; MetaNetX MNXR111480

26. rxn07688 (rxn07688_c0), EC 1.1.1.35
   NAD + 3-Hydroxy-OPC4-CoA <-> H+ + NADH + 3-Oxo-OPC4-CoA  (cytosol)
   Genes: gp_WP_011278437_1
   KEGG R07898; MetaNetX MNXR111481

27. 3-hydroxy-5-methylhex-4-enoyl-CoA:NAD+ oxidoreductase (rxn07883_c0), EC 1.1.1.35
   NAD + 3-Hydroxy-5-methylhex-4-enoyl-CoA <-> H+ + NADH + 5-Methyl-3-oxo-4-hexenoyl-CoA  (cytosol)
   Genes: gp_WP_011278437_1
   KEGG R08094; MetaNetX MNXR111673

28. 3-hydroxyacyl-CoA dehydrogenase (3-oxooctadecanoyl-CoA) (rxn08700_c0), EC 1.1.1.35
   NAD + (S)-3-Hydroxyoctadecanoyl-CoA -> H+ + NADH + 3-Oxostearoyl-CoA  (cytosol)
   Genes: gp_WP_011278437_1

29. 3-Hydroxy-2-methylpropanoate:NAD+ oxidoreductase (rxn15510_c0), EC 1.1.1.35
   NAD + (2R)-3-hydroxy-2-methylpropanoate <-> H+ + NADH + (2S)-2-methyl-3-oxopropanoate  (cytosol)
   Genes: gp_WP_011278437_1

Genes: gp_WP_011278437_1, gp_WP_011278446_1